# Cardiolipin Biosynthesis CL(i-14:0/i-17:0/a-17:0/i-21:0) (SMP0063333, PW064292)

Organism: Homo sapiens
Category: Disease

## Steps
1. NADH + Dihydroxyacetone phosphate + Hydrogen Ion => NAD + Glycerol 3-phosphate; catalysed by Glycerol-3-phosphate dehydrogenase [NAD(+)], cytoplasmic (GPD1)
2. Isotetradecanoyl-CoA + Glycerol 3-phosphate => Coenzyme A + LPA(i-14:0/0:0); catalysed by Glycerol-3-phosphate acyltransferase 1, mitochondrial (GPAM)
3. LPA(i-14:0/0:0) + Isoheptadecanoyl-CoA => Coenzyme A + PA(i-14:0/i-17:0); catalysed by 1-acyl-sn-glycerol-3-phosphate acyltransferase epsilon (AGPAT5)
4. Cytidine triphosphate + PA(i-14:0/i-17:0) => CDP-DG(i-14:0/i-17:0) + Pyrophosphate; catalysed by Phosphatidate cytidylyltransferase 2 (CDS2); EC 2.7.7.41
5. CDP-DG(i-14:0/i-17:0) + Glycerol 3-phosphate => Cytidine monophosphate + PGP(i-14:0/i-17:0); catalysed by CDP-diacylglycerol--glycerol-3-phosphate 3-phosphatidyltransferase, mitochondrial (PGS1); EC 2.7.8.5
6. PGP(i-14:0/i-17:0) + Water => PG(i-14:0/i-17:0) + Phosphate; catalysed by Phosphatidylglycerophosphatase and protein-tyrosine phosphatase 1 (PTPMT1)
7. PG(i-14:0/i-17:0) + CDP-DG(a-17:0/i-21:0) => Cytidine monophosphate + CL(i-14:0/i-17:0/a-17:0/i-21:0); catalysed by Cardiolipin synthase (CRLS1)

## Linked pathways
Glycolysis via Dihydroxyacetone phosphate

## Proteins
Phosphatidate cytidylyltransferase 2 (CDS2, O95674); Cardiolipin synthase (CRLS1, Q9UJA2); CDP-diacylglycerol--glycerol-3-phosphate 3-phosphatidyltransferase, mitochondrial (PGS1, Q32NB8); Glycerol-3-phosphate acyltransferase 1, mitochondrial (GPAM, Q9HCL2); Glycerol-3-phosphate dehydrogenase [NAD(+)], cytoplasmic (GPD1, P21695); Phosphatidylglycerophosphatase and protein-tyrosine phosphatase 1 (PTPMT1, Q8WUK0); 1-acyl-sn-glycerol-3-phosphate acyltransferase epsilon (AGPAT5, Q9NUQ2)

## Metabolites
CDP-DG(a-17:0/i-21:0); CDP-DG(i-14:0/i-17:0); CL(i-14:0/i-17:0/a-17:0/i-21:0); Coenzyme A; Cytidine monophosphate; Cytidine triphosphate; Dihydroxyacetone phosphate; Glycerol 3-phosphate; Hydrogen Ion; Isoheptadecanoyl-CoA; Isotetradecanoyl-CoA; LPA(i-14:0/0:0); NAD; NADH; PA(i-14:0/i-17:0); PG(i-14:0/i-17:0); PGP(i-14:0/i-17:0); Phosphate; Pyrophosphate; Water

## Summary
Cardiolipin (CL) is an important component of the inner mitochondrial membrane where it constitutes about 20% of the total lipid composition. It is essential for the optimal function of numerous enzymes that are involved in mitochondrial energy metabolism. (Wikipedia) Cardiolipin biosynthesis occurs mainly in the mitochondria, but there also exists an alternative synthesis route for CDP-diacylglycerol that takes place in the endoplasmic reticulum. This second route may supplement this pathway. All membrane-localized enzymes are coloured dark green in the image. First, dihydroxyacetone phosphate (or glycerone phosphate) from glycolysis is used by the cytosolic enzyme glycerol-3-phosphate dehydrogenase [NAD(+)] to synthesize sn-glycerol 3-phosphate. Second, the mitochondrial outer membrane enzyme glycerol-3-phosphate acyltransferase esterifies an acyl-group to the sn-1 position of sn-glycerol 3-phosphate to form 1-acyl-sn-glycerol 3-phosphate (lysophosphatidic acid or LPA). Third, the enzyme 1-acyl-sn-glycerol-3-phosphate acyltransferase converts LPA into phosphatidic acid (PA or 1,2-diacyl-sn-glycerol 3-phosphate) by esterifying an acyl-group to the sn-2 position of the glycerol backbone. PA is then transferred to the inner mitochondrial membrane to continue cardiolipin synthesis. Fourth, magnesium-dependent phosphatidate cytidylyltransferase catalyzes the conversion of PA into CDP-diacylglycerol. Fifth, CDP-diacylglycerol--glycerol-3-phosphate 3-phosphatidyltransferase synthesizes phosphatidylglycerophosphate (PGP). Sixth, phosphatidylglycerophosphatase and protein-tyrosine phosphatase dephosphorylates PGP to form phosphatidylglycerol (PG). Last, cardiolipin synthase catalyzes the synthesis of cardiolipin by transferring a phosphatidyl group from a second CDP-diacylglycerol to PG. It requires a divalent metal cation cofactor. Newly synthesized cardiolipins undergo remodeling, a process carried out by the enzyme tafazzin. A mutated tafazzin gene disrupts this post-synthetic remodeling and causes Barth syndrome (BTHS), an X-linked human disease (PMID: 16973164). BTHS patients seem to lack acyl specificity and consequently, many potential cardiolipin species can exist (PMID: 16226238).

## References
PMID 16678169, PMID 21173190, PMID 22409430, PMID 18238778, PMID 16460752, PMID 24549054, PMID 7772607, PMID 14702039, PMID 17974005